Transport in an organism or community that the file does not name
Subsystem of HOT1A3_3OrMore_gapfill_model_SEED_model (wosnat/HOT1A3-model), a genome-scale metabolic model of an organism or community that the file does not name. It holds 45 reactions and 2 genes.
The model file names no subsystems; reactions are grouped by the subsystem or pathway that their identifiers have in BiGG, VMH, KEGG or MetaCyc, so a group may be only a fragment of its pathway.

1. H2Ot5
   H2O [extracellular_0] <-> H2O [cytosol_0]
   Genes: unknown gene

2. NAD(P) transhydrogenase (periplasm), EC 1.6.1.1
   NADH [cytosol_0] + NADP [cytosol_0] + 2 H+ [extracellular_0] -> NAD [cytosol_0] + NADPH [cytosol_0] + 2 H+ [cytosol_0]
   Genes: ACZ81_RS16255

3. phosphate transporting ATPase, EC 3.6.3.27, 3.A.1.7.-, 7.3.2.1
   H2O [cytosol_0] + ATP [cytosol_0] + Phosphate [extracellular_0] -> ADP [cytosol_0] + 2 Phosphate [cytosol_0] + H+ [cytosol_0]
   Genes: ACZ81_RS04035

4. O2 transport via diffusion
   O2 [extracellular_0] -> O2 [cytosol_0]
   Genes: unknown gene

5. CO2 transporter via diffusion
   CO2 [extracellular_0] <-> CO2 [cytosol_0]
   Genes: unknown gene

6. NADH dehydrogenase (ubiquinone-8 & 3.5 protons), EC 1.6.5.3
   Ubiquinone-8 [cytosol_0] + 4.5 H+ [cytosol_0] + NADH [cytosol_0] -> NAD [cytosol_0] + 3.5 H+ [extracellular_0] + Ubiquinol-8 [cytosol_0]
   Genes: unknown gene

7. acetate reversible transport via proton symport, EC 2.A.1.13.-
   H+ [cytosol_0] + Acetate [cytosol_0] -> H+ [extracellular_0] + Acetate [extracellular_0]
   Genes: unknown gene

8. D glucose transport via PEP Pyr PTS
   D-Glucose [extracellular_0] + Phosphoenolpyruvate [cytosol_0] -> Pyruvate [cytosol_0] + D-glucose-6-phosphate [cytosol_0]
   Genes: unknown gene

9. Mg2 plus importing ATPase, EC 3.6.3.2, 7.2.2.m
   H2O [cytosol_0] + ATP [cytosol_0] + Mg [extracellular_0] -> ADP [cytosol_0] + Phosphate [cytosol_0] + H+ [cytosol_0] + Mg [cytosol_0]
   Genes: unknown gene

10. ATP phosphohydrolase ferric ion transporting, EC 3.6.3.30, 7.2.2.e
   H2O [cytosol_0] + ATP [cytosol_0] + fe3 [extracellular_0] -> ADP [cytosol_0] + Phosphate [cytosol_0] + H+ [cytosol_0] + fe3 [cytosol_0]
   Genes: unknown gene

11. Methanol diffusion
   Methanol [extracellular_0] <-> Methanol [cytosol_0]
   Genes: unknown gene

12. GLUt2
   H+ [extracellular_0] + L-Glutamate [extracellular_0] <-> H+ [cytosol_0] + L-Glutamate [cytosol_0]
   Genes: unknown gene

13. HISt2
   L-Histidine [extracellular_0] + H+ [extracellular_0] <-> H+ [cytosol_0] + L-Histidine [cytosol_0]
   Genes: unknown gene

14. PHEt6, EC 2.A.3.1.-
   L-Phenylalanine [extracellular_0] + H+ [extracellular_0] <-> H+ [cytosol_0] + L-Phenylalanine [cytosol_0]
   Genes: unknown gene

15. L-methionine reversible transport via proton symport
   L-Methionine [extracellular_0] + H+ [extracellular_0] <-> L-Methionine [cytosol_0] + H+ [cytosol_0]
   Genes: unknown gene

16. Biotin uptake
   H+ [extracellular_0] + BIOT [extracellular_0] <-> BIOT [cytosol_0] + H+ [cytosol_0]
   Genes: unknown gene

17. ARGt2
   H+ [extracellular_0] + L-Arginine [extracellular_0] <-> L-Arginine [cytosol_0] + H+ [cytosol_0]
   Genes: unknown gene

18. Nicotinate transport Plasma membrane
   Niacin [extracellular_0] <-> Niacin [cytosol_0]
   Genes: unknown gene

19. L lysine transport out via proton antiport reversible
   L-Lysine [cytosol_0] + H+ [extracellular_0] <-> L-Lysine [extracellular_0] + H+ [cytosol_0]
   Genes: unknown gene

20. Branched chain amino acid:H+ symporter (Leucine)
   H+ [extracellular_0] + L-Leucine [extracellular_0] <-> L-Leucine [cytosol_0] + H+ [cytosol_0]
   Genes: unknown gene

21. L-glutamine reversible transport via proton symport
   H+ [extracellular_0] + L-Glutamine [extracellular_0] <-> L-Glutamine [cytosol_0] + H+ [cytosol_0]
   Genes: unknown gene

22. Thiamine transporter
   H+ [extracellular_0] + Thiamin [extracellular_0] <-> H+ [cytosol_0] + Thiamin [cytosol_0]
   Genes: unknown gene

23. Cob(1)alamin transport via ABC system (periplasm), EC 3.6.3.33
   ATP [cytosol_0] + H2O [cytosol_0] + Cbl [extracellular_0] <-> Phosphate [cytosol_0] + ADP [cytosol_0] + Cbl [cytosol_0] + H+ [cytosol_0]
   Genes: unknown gene

24. L-tryptophan transport in via proton symport, EC 2.A.3.1.-
   L-Tryptophan [extracellular_0] + H+ [extracellular_0] <-> H+ [cytosol_0] + L-Tryptophan [cytosol_0]
   Genes: unknown gene

25. L-proline transport in via proton symport
   L-Proline [extracellular_0] + H+ [extracellular_0] <-> L-Proline [cytosol_0] + H+ [cytosol_0]
   Genes: unknown gene

26. Pantothenate reversible transport via proton symport
   H+ [extracellular_0] + PAN [extracellular_0] <-> H+ [cytosol_0] + PAN [cytosol_0]
   Genes: unknown gene

27. TYRt6, EC 2.A.3.1.-
   L-Tyrosine [extracellular_0] + H+ [extracellular_0] <-> L-Tyrosine [cytosol_0] + H+ [cytosol_0]
   Genes: unknown gene

28. L-asparagine transport in via proton symport
   H+ [extracellular_0] + L-Asparagine [extracellular_0] <-> L-Asparagine [cytosol_0] + H+ [cytosol_0]
   Genes: unknown gene

29. L-valine transport in via proton symport
   L-Valine [extracellular_0] + H+ [extracellular_0] <-> H+ [cytosol_0] + L-Valine [cytosol_0]
   Genes: unknown gene

30. L-cysteine reversible transport via proton symport
   L-Cysteine [extracellular_0] + H+ [extracellular_0] <-> H+ [cytosol_0] + L-Cysteine [cytosol_0]
   Genes: unknown gene

31. spermidine transport in via proton antiport
   Spermidine [cytosol_0] + H+ [extracellular_0] <-> H+ [cytosol_0] + Spermidine [extracellular_0]
   Genes: unknown gene

32. Aspartate-H+ symport
   L-Aspartate [extracellular_0] + H+ [extracellular_0] <-> H+ [cytosol_0] + L-Aspartate [cytosol_0]
   Genes: unknown gene

33. folate transport via proton simport
   Folate [extracellular_0] + H+ [extracellular_0] <-> H+ [cytosol_0] + Folate [cytosol_0]
   Genes: unknown gene

34. THRt2
   H+ [extracellular_0] + L-Threonine [extracellular_0] <-> H+ [cytosol_0] + L-Threonine [cytosol_0]
   Genes: unknown gene

35. S adenosylmethionine permease SAM3
   H+ [extracellular_0] + S-Adenosyl-L-methionine [extracellular_0] <-> S-Adenosyl-L-methionine [cytosol_0] + H+ [cytosol_0]
   Genes: unknown gene

36. Transport of putrescine extracellular
   Putrescine [extracellular_0] + H+ [extracellular_0] <-> H+ [cytosol_0] + Putrescine [cytosol_0]
   Genes: unknown gene

37. SERt2, EC 2.A.42.-.-
   L-Serine [extracellular_0] + H+ [extracellular_0] <-> L-Serine [cytosol_0] + H+ [cytosol_0]
   Genes: unknown gene

38. riboflavin transport in via proton symport
   Riboflavin [extracellular_0] + H+ [extracellular_0] <-> H+ [cytosol_0] + Riboflavin [cytosol_0]
   Genes: unknown gene

39. L-alanine transport in via proton symport
   L-Alanine [extracellular_0] + H+ [extracellular_0] <-> H+ [cytosol_0] + L-Alanine [cytosol_0]
   Genes: unknown gene

40. Heme transport via ABC system
   H2O [cytosol_0] + ATP [cytosol_0] + Heme [extracellular_0] <-> H+ [cytosol_0] + Heme [cytosol_0] + Phosphate [cytosol_0] + ADP [cytosol_0]
   Genes: unknown gene

41. Branched chain amino acid:H+ symporter (Isoleucine)
   L-Isoleucine [extracellular_0] + H+ [extracellular_0] <-> H+ [cytosol_0] + L-Isoleucine [cytosol_0]
   Genes: unknown gene

42. glycine transport in/out via proton symport, EC 2.A.3.1.-
   H+ [extracellular_0] + Glycine [extracellular_0] <-> Glycine [cytosol_0] + H+ [cytosol_0]
   Genes: unknown gene

43. Pyridoxal transport
   Pyridoxal [extracellular_0] <-> Pyridoxal [cytosol_0]
   Genes: unknown gene

44. cytochrome-bd reductase (ubiquinol: 2 protons)
   cytochrome-bd-ox [cytosol_0] + Ubiquinol-8 [cytosol_0] -> cytochrome-bd-red [cytosol_0] + 2 H+ [extracellular_0] + Ubiquinone-8 [cytosol_0]
   Genes: unknown gene

45. cytochrome-bd oxidase (2 protons translocated)
   0.5 O2 [cytosol_0] + 4 H+ [cytosol_0] + cytochrome-bd-red [cytosol_0] -> H2O [cytosol_0] + cytochrome-bd-ox [cytosol_0] + 2 H+ [extracellular_0]
   Genes: unknown gene